A KEGG organism pathway
Organism: Acinetobacter johnsonii (Prokaryotes > Bacteria > other Gammaproteobacteria > Acinetobacter) (part 3 of 7)
Genes are placed on KEGG's reference pathway by orthology. The organism may not use every step.

Reaction sequence 23
4) N-Acetyl-L-glutamate 5-semialdehyde <=> N-Acetylornithine. N-Acetylornithine + 2-Oxoglutarate <=> N-Acetyl-L-glutamate 5-semialdehyde + L-Glutamate (R02283, EC 2.6.1.11). Catalysed by acetylornithine/N-succinyldiaminopimelate aminotransferase: RZ95_10520.
5) N-Acetylornithine <=> L-Ornithine. N-Acetylornithine + L-Glutamate <=> L-Ornithine + N-Acetyl-L-glutamate (R02282, EC 2.3.1.35). Catalysed by glutamate N-acetyltransferase / amino-acid N-acetyltransferase: argJ.

Reaction sequence 24
1) IMP <=> Xanthosine 5'-phosphate. IMP + NAD+ + H2O <=> Xanthosine 5'-phosphate + NADH + H+ (R01130, EC 1.1.1.205). Catalysed by IMP dehydrogenase: RZ95_00730.
2) Xanthosine 5'-phosphate <=> GMP. ATP + Xanthosine 5'-phosphate + Ammonia <=> AMP + Diphosphate + GMP (R01230, EC 6.3.5.2). Catalysed by GMP synthase (glutamine-hydrolysing): RZ95_07365, guaA (RZ95_16375). Alternatively: ATP + Xanthosine 5'-phosphate + L-Glutamine + H2O <=> AMP + Diphosphate + GMP + L-Glutamate (R01231, EC 6.3.5.2). Catalysed by GMP synthase (glutamine-hydrolysing): RZ95_07365, guaA.
3) GMP <=> GDP. ATP + GMP <=> ADP + GDP (R00332, EC 2.7.4.8). Catalysed by guanylate kinase: RZ95_01600.
4) GDP <=> GTP. ATP + GDP <=> ADP + GTP (R00330, EC 2.7.4.6). Catalysed by nucleoside-diphosphate kinase: RZ95_02600.

Reaction sequence 25
1) UMP <=> UDP. ATP + UMP <=> ADP + UDP (R00158, EC 2.7.4.22). Catalysed by uridylate kinase: RZ95_06340.
2) UDP <=> UTP. ATP + UDP <=> ADP + UTP (R00156, EC 2.7.4.6). Catalysed by nucleoside-diphosphate kinase: RZ95_02600.
3) UTP <=> CTP. ATP + UTP + Ammonia <=> ADP + Orthophosphate + CTP (R00571, EC 6.3.4.2). Catalysed by CTP synthase: pyrG (RZ95_06740). Alternatively: ATP + UTP + L-Glutamine + H2O <=> ADP + Orthophosphate + CTP + L-Glutamate (R00573, EC 6.3.4.2). Catalysed by CTP synthase: pyrG.
4) CTP <=> CDP. ATP + CDP <=> ADP + CTP (R00570, EC 2.7.4.6). Catalysed by nucleoside-diphosphate kinase: RZ95_02600.

Reaction sequence 26
1) D-Fructose 6-phosphate + D-Glyceraldehyde 3-phosphate <=> D-Erythrose 4-phosphate + D-Xylulose 5-phosphate (R01067, EC 2.2.1.1). Catalysed by transketolase: RZ95_07340.
2) D-Erythrose 4-phosphate + D-Fructose 6-phosphate <=> Sedoheptulose 7-phosphate + D-Glyceraldehyde 3-phosphate. Sedoheptulose 7-phosphate + D-Glyceraldehyde 3-phosphate <=> D-Erythrose 4-phosphate + D-Fructose 6-phosphate (R08575, EC 2.2.1.2). Catalysed by transaldolase: RZ95_07750.
3) Sedoheptulose 7-phosphate + D-Glyceraldehyde 3-phosphate <=> D-Ribose 5-phosphate + D-Xylulose 5-phosphate (R01641, EC 2.2.1.1). Catalysed by transketolase: RZ95_07340.
4) D-Xylulose 5-phosphate <=> D-Ribulose 5-phosphate. D-Ribulose 5-phosphate <=> D-Xylulose 5-phosphate (R01529, EC 5.1.3.1). Catalysed by ribulose-phosphate 3-epimerase: RZ95_13595.
5) D-Ribulose 5-phosphate <=> D-Ribose 5-phosphate. D-Ribose 5-phosphate <=> D-Ribulose 5-phosphate (R01056, EC 5.3.1.6). Catalysed by ribose 5-phosphate isomerase A: RZ95_06885.

Reaction sequence 27
1) Pantothenate <=> D-4'-Phosphopantothenate. ATP + Pantothenate <=> ADP + D-4'-Phosphopantothenate (R03018, EC 2.7.1.33). Catalysed by type III pantothenate kinase: RZ95_03510.
2) D-4'-Phosphopantothenate <=> (R)-4'-Phosphopantothenoyl-L-cysteine. CTP + D-4'-Phosphopantothenate + L-Cysteine <=> CMP + Diphosphate + (R)-4'-Phosphopantothenoyl-L-cysteine (R04231, EC 6.3.2.5). Catalysed by phosphopantothenoylcysteine decarboxylase / phosphopantothenate---cysteine ligase: RZ95_02450.
3) (R)-4'-Phosphopantothenoyl-L-cysteine <=> Pantetheine 4'-phosphate. (R)-4'-Phosphopantothenoyl-L-cysteine <=> Pantetheine 4'-phosphate + CO2 (R03269, EC 4.1.1.36). Catalysed by phosphopantothenoylcysteine decarboxylase / phosphopantothenate---cysteine ligase: RZ95_02450.
4) Pantetheine 4'-phosphate <=> Dephospho-CoA. ATP + Pantetheine 4'-phosphate <=> Diphosphate + Dephospho-CoA (R03035, EC 2.7.7.3). Catalysed by pantetheine-phosphate adenylyltransferase: RZ95_04220.
5) Dephospho-CoA <=> CoA. ATP + Dephospho-CoA <=> ADP + CoA (R00130, EC 2.7.1.24). Catalysed by dephospho-CoA kinase: RZ95_15355.

Reaction sequence 28
1) Pimeloyl-[acyl-carrier protein] <=> 8-Amino-7-oxononanoate. Pimeloyl-[acyl-carrier protein] + L-Alanine <=> 8-Amino-7-oxononanoate + Acyl-carrier protein + CO2 (R10124, EC 2.3.1.47). Catalysed by 8-amino-7-oxononanoate synthase: RZ95_03590.
2) New starting compound: Pimeloyl-CoA <=> 8-Amino-7-oxononanoate. Pimeloyl-CoA + L-Alanine <=> 8-Amino-7-oxononanoate + CoA + CO2 (R03210, EC 2.3.1.47). Catalysed by 8-amino-7-oxononanoate synthase: RZ95_03590.
3) 8-Amino-7-oxononanoate <=> 7,8-Diaminononanoate. S-Adenosyl-L-methionine + 8-Amino-7-oxononanoate <=> S-Adenosyl-4-methylthio-2-oxobutanoate + 7,8-Diaminononanoate (R03231, EC 2.6.1.62). Catalysed by adenosylmethionine---8-amino-7-oxononanoate aminotransferase: RZ95_03585.
4) 7,8-Diaminononanoate <=> Dethiobiotin. ATP + 7,8-Diaminononanoate + CO2 <=> ADP + Orthophosphate + Dethiobiotin (R03182, EC 6.3.3.3). Catalysed by dethiobiotin synthetase: RZ95_03600.
5) Dethiobiotin <=> Biotin. Dethiobiotin + Sulfur donor + 2 S-Adenosyl-L-methionine + 2 e- + 2 H+ <=> Biotin + 2 L-Methionine + 2 5'-Deoxyadenosine (R01078, EC 2.8.1.6). Catalysed by biotin synthase: RZ95_05520, RZ95_06985.

Reaction sequence 29
1) L-Arginine <=> N2-Succinyl-L-arginine. Succinyl-CoA + L-Arginine <=> CoA + N2-Succinyl-L-arginine (R00832, EC 2.3.1.109). Catalysed by arginine N-succinyltransferase: RZ95_12825.
2) N2-Succinyl-L-arginine <=> N2-Succinyl-L-ornithine. N2-Succinyl-L-arginine + 2 H2O <=> N2-Succinyl-L-ornithine + CO2 + 2 Ammonia (R04189, EC 3.5.3.23). Catalysed by succinylarginine dihydrolase: RZ95_12815.
3) N2-Succinyl-L-ornithine <=> N-Succinyl-L-glutamate 5-semialdehyde. N2-Succinyl-L-ornithine + 2-Oxoglutarate <=> N-Succinyl-L-glutamate 5-semialdehyde + L-Glutamate (R04217, EC 2.6.1.81). Catalysed by succinylornithine aminotransferase: argD (RZ95_12830).
4) N-Succinyl-L-glutamate 5-semialdehyde <=> N-Succinyl-L-glutamate. N-Succinyl-L-glutamate 5-semialdehyde + NAD+ + H2O <=> N-Succinyl-L-glutamate + NADH + H+ (R05049, EC 1.2.1.71). Catalysed by succinylglutamic semialdehyde dehydrogenase: astD (RZ95_12820).
5) N-Succinyl-L-glutamate <=> L-Glutamate. N-Succinyl-L-glutamate + H2O <=> L-Glutamate + Succinate (R00411, EC 3.5.1.96). Catalysed by succinylglutamate desuccinylase: RZ95_12810.

Reaction sequence 30
1) IMP <=> N6-(1,2-Dicarboxyethyl)-AMP. GTP + IMP + L-Aspartate <=> GDP + Orthophosphate + N6-(1,2-Dicarboxyethyl)-AMP (R01135, EC 6.3.4.4). Catalysed by adenylosuccinate synthase: RZ95_05400.
2) N6-(1,2-Dicarboxyethyl)-AMP <=> AMP. N6-(1,2-Dicarboxyethyl)-AMP <=> Fumarate + AMP (R01083, EC 4.3.2.2). Catalysed by adenylosuccinate lyase: RZ95_11390.
3) AMP <=> ADP. ATP + AMP <=> 2 ADP (R00127, EC 2.7.4.3). Catalysed by adenylate kinase: RZ95_11625.
4) ADP <=> ATP. ATP + NDP <=> ADP + Nucleoside triphosphate (R00331, EC 2.7.4.6). Catalysed by nucleoside-diphosphate kinase: RZ95_02600.

Reaction sequence 31
1) D-Ribulose 5-phosphate <=> D-Arabinose 5-phosphate. D-Arabinose 5-phosphate <=> D-Ribulose 5-phosphate (R01530, EC 5.3.1.13). Catalysed by arabinose-5-phosphate isomerase: RZ95_05850.
2) D-Arabinose 5-phosphate <=> 3-Deoxy-D-manno-octulosonate 8-phosphate. 3-Deoxy-D-manno-octulosonate 8-phosphate + Orthophosphate <=> Phosphoenolpyruvate + D-Arabinose 5-phosphate + H2O (R03254, EC 2.5.1.55). Catalysed by 2-dehydro-3-deoxyphosphooctonate aldolase (KDO 8-P synthase): RZ95_06745.
3) 3-Deoxy-D-manno-octulosonate 8-phosphate <=> 3-Deoxy-D-manno-octulosonate. 3-Deoxy-D-manno-octulosonate 8-phosphate + H2O <=> 3-Deoxy-D-manno-octulosonate + Orthophosphate (R03350, EC 3.1.3.45). Catalysed by 3-deoxy-D-manno-octulosonate 8-phosphate phosphatase (KDO 8-P phosphatase): RZ95_05855.
4) 3-Deoxy-D-manno-octulosonate <=> CMP-3-deoxy-D-manno-octulosonate. CTP + 3-Deoxy-D-manno-octulosonate <=> Diphosphate + CMP-3-deoxy-D-manno-octulosonate (R03351, EC 2.7.7.38). Catalysed by 3-deoxy-manno-octulosonate cytidylyltransferase (CMP-KDO synthetase): RZ95_07545.

Reaction sequence 32
1) Catechol <=> cis,cis-Muconate. Catechol + Oxygen <=> cis,cis-Muconate (R00817, EC 1.13.11.1). Catalysed by catechol 1,2-dioxygenase: RZ95_08895, RZ95_18840.
2) cis,cis-Muconate <=> (S)-5-Oxo-2,5-dihydrofuran-2-acetate (R06989, EC 5.5.1.1). Catalysed by muconate cycloisomerase: RZ95_08885.
3) (S)-5-Oxo-2,5-dihydrofuran-2-acetate <=> 2-Oxo-2,3-dihydrofuran-5-acetate (R06990, EC 5.3.3.4). Catalysed by muconolactone D-isomerase: RZ95_08890.
4) 2-Oxo-2,3-dihydrofuran-5-acetate <=> 3-Oxoadipate. 2-Oxo-2,3-dihydrofuran-5-acetate + H2O <=> 3-Oxoadipate (R02991, EC 3.1.1.24). Catalysed by 3-oxoadipate enol-lactonase: RZ95_08940, RZ95_12770.

Reaction sequence 33
1) 3-Methyl-2-oxobutanoic acid + Acetyl-CoA <=> alpha-Isopropylmalate. alpha-Isopropylmalate + CoA <=> Acetyl-CoA + 3-Methyl-2-oxobutanoic acid + H2O (R01213, EC 2.3.3.13). Catalysed by 2-isopropylmalate synthase: RZ95_14505.
2) alpha-Isopropylmalate => (2R,3S)-3-Isopropylmalate. alpha-Isopropylmalate <=> 2-Isopropylmaleate + H2O (R03968, EC 4.2.1.33). Catalysed by 3-isopropylmalate/(R)-2-methylmalate dehydratase large subunit: RZ95_14810; 3-isopropylmalate/(R)-2-methylmalate dehydratase small subunit: RZ95_14805. Then: (2R,3S)-3-Isopropylmalate <=> 2-Isopropylmaleate + H2O (R04001, EC 4.2.1.33). Catalysed by 3-isopropylmalate/(R)-2-methylmalate dehydratase large subunit: RZ95_14810; 3-isopropylmalate/(R)-2-methylmalate dehydratase small subunit: RZ95_14805.
3) (2R,3S)-3-Isopropylmalate <=> 4-Methyl-2-oxopentanoate. (2R,3S)-3-Isopropylmalate + NAD+ <=> (2S)-2-Isopropyl-3-oxosuccinate + NADH + H+ (R04426, EC 1.1.1.85). Catalysed by 3-isopropylmalate dehydrogenase: RZ95_14795. Then: 4-Methyl-2-oxopentanoate + CO2 <=> (2S)-2-Isopropyl-3-oxosuccinate (R01652). Non-enzymatic.

Reaction sequence 34
1) Octanoyl-[acp] <=> [Lipoyl-carrier protein E2]-N6-octanoyl-L-lysine. Octanoyl-[acp] + Lipoyl-carrier protein E2 <=> [Lipoyl-carrier protein E2]-N6-octanoyl-L-lysine + Acyl-carrier protein (R12427, EC 2.3.1.181). Catalysed by lipoyl(octanoyl) transferase: RZ95_04050.
2) [Lipoyl-carrier protein E2]-N6-octanoyl-L-lysine <=> Enzyme N6-(dihydrolipoyl)lysine. [Lipoyl-carrier protein E2]-N6-octanoyl-L-lysine + [Fe-S] cluster scaffold protein carrying a [4Fe-4S]2+ cluster + 2 S-Adenosyl-L-methionine + 2 Reduced [2Fe-2S] ferredoxin + 8 H+ <=> Enzyme N6-(dihydrolipoyl)lysine + [Fe-S] cluster scaffold protein + 2 Hydrogen sulfide + 4 Fe2+ + 2 L-Methionine + 2 5'-Deoxyadenosine + 2 Oxidized [2Fe-2S] ferredoxin (R12423, EC 2.8.1.8). Catalysed by lipoyl synthase: RZ95_08745, RZ95_11055.
3) From the substrate of step 1: Octanoyl-[acp] <=> [Glycine cleavage system H]-N6-octanoyl-L-lysine. Octanoyl-[acp] + Glycine cleavage system H <=> [Glycine cleavage system H]-N6-octanoyl-L-lysine + Acyl-carrier protein (R12428, EC 2.3.1.181). Catalysed by lipoyl(octanoyl) transferase: RZ95_04050.
4) [Glycine cleavage system H]-N6-octanoyl-L-lysine <=> Dihydrolipoylprotein. [Glycine cleavage system H]-N6-octanoyl-L-lysine + [Fe-S] cluster scaffold protein carrying a [4Fe-4S]2+ cluster + 2 S-Adenosyl-L-methionine + 2 Reduced [2Fe-2S] ferredoxin + 8 H+ <=> Dihydrolipoylprotein + [Fe-S] cluster scaffold protein + 2 Hydrogen sulfide + 4 Fe2+ + 2 L-Methionine + 2 5'-Deoxyadenosine + 2 Oxidized [2Fe-2S] ferredoxin (R12424, EC 2.8.1.8). Catalysed by lipoyl synthase: RZ95_08745, RZ95_11055.

Reaction sequence 35
1) 5-(2-Hydroxyethyl)-4-methylthiazole <=> 4-Methyl-5-(2-phosphooxyethyl)thiazole. ATP + 5-(2-Hydroxyethyl)-4-methylthiazole <=> ADP + 4-Methyl-5-(2-phosphooxyethyl)thiazole (R04448, EC 2.7.1.50). Catalysed by hydroxyethylthiazole kinase: RZ95_07690.
2) New starting compound: 4-Amino-5-hydroxymethyl-2-methylpyrimidine <=> 4-Amino-2-methyl-5-(phosphooxymethyl)pyrimidine. ATP + 4-Amino-5-hydroxymethyl-2-methylpyrimidine <=> ADP + 4-Amino-2-methyl-5-(phosphooxymethyl)pyrimidine (R03471, EC 2.7.1.49). Catalysed by hydroxymethylpyrimidine/phosphomethylpyrimidine kinase: RZ95_13550.
3) 4-Amino-2-methyl-5-(phosphooxymethyl)pyrimidine <=> 4-Amino-5-hydroxymethyl-2-methylpyrimidine diphosphate. ATP + 4-Amino-2-methyl-5-(phosphooxymethyl)pyrimidine <=> ADP + 4-Amino-5-hydroxymethyl-2-methylpyrimidine diphosphate (R04509, EC 2.7.4.7). Catalysed by hydroxymethylpyrimidine/phosphomethylpyrimidine kinase: RZ95_13550.
4) 4-Amino-5-hydroxymethyl-2-methylpyrimidine diphosphate + 4-Methyl-5-(2-phosphooxyethyl)thiazole <=> Thiamin monophosphate. 4-Amino-5-hydroxymethyl-2-methylpyrimidine diphosphate + 4-Methyl-5-(2-phosphooxyethyl)thiazole <=> Diphosphate + Thiamin monophosphate (R03223, EC 2.5.1.3). Catalysed by thiamine-phosphate pyrophosphorylase: RZ95_07270.

Reaction sequence 36
1) UDP-N-acetyl-alpha-D-glucosamine <=> UDP-N-acetyl-2-amino-2-deoxy-D-glucuronate. UDP-N-acetyl-alpha-D-glucosamine + 2 NAD+ + H2O <=> UDP-N-acetyl-2-amino-2-deoxy-D-glucuronate + 2 NADH + 2 H+ (R00421, EC 1.1.1.136). Catalysed by UDP-N-acetyl-D-glucosamine/UDP-N-acetyl-D-galactosamine dehydrogenase: RZ95_16675.
2) UDP-N-acetyl-2-amino-2-deoxy-D-glucuronate <=> UDP-N-acetyl-D-galactosaminuronic acid (R08706, EC 5.1.3.45). Catalysed by UDP-N-acetylglucosamine/UDP-N-acetyl-alpha-D-glucosaminouronate 4-epimerase: RZ95_16670.
3) From the substrate of step 1: UDP-N-acetyl-alpha-D-glucosamine <=> UDP-N-acetyl-D-galactosamine (R00418, EC 5.1.3.7). Catalysed by UDP-N-acetylglucosamine/UDP-N-acetyl-alpha-D-glucosaminouronate 4-epimerase: RZ95_16670.
4) UDP-N-acetyl-D-galactosamine <=> UDP-N-acetyl-D-galactosaminuronic acid. UDP-N-acetyl-D-galactosamine + 2 NAD+ + H2O <=> UDP-N-acetyl-D-galactosaminuronic acid + 2 NADH + 2 H+ (R06894, EC 1.1.1.-). Catalysed by UDP-N-acetyl-D-glucosamine/UDP-N-acetyl-D-galactosamine dehydrogenase: RZ95_16675.

Reaction sequence 37
1) 1,6-Anhydro-N-acetyl-beta-muramate <=> N-Acetylmuramic acid 6-phosphate. ATP + 1,6-Anhydro-N-acetyl-beta-muramate + H2O <=> ADP + N-Acetylmuramic acid 6-phosphate (R12755, EC 2.7.1.170). Catalysed by anhydro-N-acetylmuramic acid kinase: RZ95_16895.
2) N-Acetylmuramic acid 6-phosphate <=> N-Acetylmuramate. N-Acetylmuramic acid 6-phosphate + H2O <=> N-Acetylmuramate + Orthophosphate (R11785, EC 3.1.3.105). Catalysed by N-acetyl-D-muramate 6-phosphate phosphatase: RZ95_16745.
3) N-Acetylmuramate <=> N-Acetylmuramic acid alpha-1-phosphate. N-Acetylmuramate + ATP <=> N-Acetylmuramic acid alpha-1-phosphate + ADP (R11024, EC 2.7.1.221). Catalysed by N-acetylmuramate 1-kinase: RZ95_07500.
4) N-Acetylmuramic acid alpha-1-phosphate <=> UDP-N-acetylmuramate. N-Acetylmuramic acid alpha-1-phosphate + UTP <=> UDP-N-acetylmuramate + Diphosphate (R11025, EC 2.7.7.99). Catalysed by N-acetyl-alpha-D-muramate 1-phosphate uridylyltransferase: RZ95_07505.

Reaction sequence 38
1) 3-Phospho-D-glycerate <=> 3-Phosphonooxypyruvate. 3-Phospho-D-glycerate + NAD+ <=> 3-Phosphonooxypyruvate + NADH + H+ (R01513, EC 1.1.1.95). Catalysed by D-3-phosphoglycerate dehydrogenase / 2-oxoglutarate reductase: RZ95_01690.
2) 3-Phosphonooxypyruvate <=> O-Phospho-L-serine. O-Phospho-L-serine + 2-Oxoglutarate <=> 3-Phosphonooxypyruvate + L-Glutamate (R04173, EC 2.6.1.52). Catalysed by phosphoserine aminotransferase: RZ95_04825.
3) O-Phospho-L-serine <=> L-Serine. O-Phospho-L-serine + H2O <=> L-Serine + Orthophosphate (R00582, EC 3.1.3.3). Catalysed by phosphoserine phosphatase: RZ95_00415; phosphoserine / homoserine phosphotransferase: RZ95_12595.

Reaction sequence 39
1) Chorismate <=> Prephenate (R01715, EC 5.4.99.5). Catalysed by chorismate mutase / prephenate dehydratase: RZ95_05255.
2) Prephenate <=> Phenylpyruvate. Prephenate <=> Phenylpyruvate + H2O + CO2 (R01373, EC 4.2.1.51). Catalysed by chorismate mutase / prephenate dehydratase: RZ95_05255.
3) Phenylpyruvate <=> L-Phenylalanine. L-Phenylalanine + 2-Oxoglutarate <=> Phenylpyruvate + L-Glutamate (R00694, EC 2.6.1.1, 2.6.1.57, 2.6.1.9). Catalysed by aspartate aminotransferase: RZ95_10650; histidinol-phosphate aminotransferase: RZ95_05260, RZ95_13690; aromatic-amino-acid transaminase: RZ95_12515.

Reaction sequence 40
1) Chorismate <=> Prephenate. Reaction R01715 (RZ95_05255), as in step 1 of reaction sequence 39.
2) Prephenate <=> L-Arogenate. Oxaloacetate + L-Arogenate <=> L-Aspartate + Prephenate (R01731, EC 2.6.1.57). Catalysed by aromatic-amino-acid transaminase: RZ95_12515.
3) L-Arogenate <=> L-Tyrosine. L-Arogenate + NAD+ <=> L-Tyrosine + CO2 + NADH + H+ (R00732, EC 1.3.1.43). Catalysed by cyclohexadieny/prephenate dehydrogenase / 3-phosphoshikimate 1-carboxyvinyltransferase: RZ95_05265.

Reaction sequence 41
1) L-Glutamate <=> L-Glutamyl 5-phosphate. ATP + L-Glutamate <=> ADP + L-Glutamyl 5-phosphate (R00239, EC 2.7.2.11). Catalysed by glutamate 5-kinase: RZ95_10575.
2) L-Glutamyl 5-phosphate <=> L-Glutamate 5-semialdehyde. L-Glutamate 5-semialdehyde + Orthophosphate + NADP+ <=> L-Glutamyl 5-phosphate + NADPH + H+ (R03313, EC 1.2.1.41). Catalysed by glutamate-5-semialdehyde dehydrogenase: RZ95_14410.
3) L-Glutamate 5-semialdehyde <=> (S)-1-Pyrroline-5-carboxylate. L-Glutamate 5-semialdehyde <=> (S)-1-Pyrroline-5-carboxylate + H2O (R03314). Non-enzymatic.
4) (S)-1-Pyrroline-5-carboxylate <=> L-Proline. L-Proline + NADP+ <=> (S)-1-Pyrroline-5-carboxylate + NADPH + H+ (R01251, EC 1.5.1.2). Catalysed by pyrroline-5-carboxylate reductase: RZ95_13840.

Reaction sequence 42
1) Choline <=> Betaine aldehyde. Choline + Acceptor <=> Betaine aldehyde + Reduced acceptor (R01025, EC 1.1.99.1). Catalysed by choline dehydrogenase: RZ95_06785.
2) Betaine aldehyde <=> Betaine. Betaine aldehyde + NAD+ + H2O <=> Betaine + NADH + 2 H+ (R02565, EC 1.2.1.8). Catalysed by betaine-aldehyde dehydrogenase: RZ95_06790. Alternatively: Betaine aldehyde + NADP+ + H2O <=> Betaine + NADPH + 2 H+ (R02566, EC 1.2.1.8). Catalysed by betaine-aldehyde dehydrogenase: RZ95_06790.

Reaction sequence 43
1) Phosphatidate <=> CDP-diacylglycerol. CTP + Phosphatidate <=> Diphosphate + CDP-diacylglycerol (R01799, EC 2.7.7.41). Catalysed by phosphatidate cytidylyltransferase: RZ95_06355.
2) CDP-diacylglycerol <=> Phosphatidylserine. CDP-diacylglycerol + L-Serine <=> CMP + Phosphatidylserine (R01800, EC 2.7.8.8). Catalysed by CDP-diacylglycerol---serine O-phosphatidyltransferase: RZ95_02330.
3) Phosphatidylserine <=> Phosphatidylethanolamine. Phosphatidylserine <=> Phosphatidylethanolamine + CO2 (R02055, EC 4.1.1.65). Catalysed by phosphatidylserine decarboxylase: RZ95_00450.

Reaction sequence 44
1) Carbamoyl phosphate + L-Ornithine <=> L-Citrulline. Carbamoyl phosphate + L-Ornithine <=> Orthophosphate + L-Citrulline (R01398, EC 2.1.3.3). Catalysed by ornithine carbamoyltransferase: RZ95_06940.
2) L-Citrulline + L-Aspartate <=> N-(L-Arginino)succinate. ATP + L-Citrulline + L-Aspartate <=> AMP + Diphosphate + N-(L-Arginino)succinate (R01954, EC 6.3.4.5). Catalysed by argininosuccinate synthase: RZ95_11180.
3) N-(L-Arginino)succinate <=> L-Arginine + Fumarate. N-(L-Arginino)succinate <=> Fumarate + L-Arginine (R01086, EC 4.3.2.1). Catalysed by argininosuccinate lyase: RZ95_15700.

Reaction sequence 45
1) L-Serine <=> O-Acetyl-L-serine. L-Serine + Acetyl-CoA <=> O-Acetyl-L-serine + CoA (R00586, EC 2.3.1.30). Catalysed by serine O-acetyltransferase: RZ95_05920, RZ95_16635.
2) O-Acetyl-L-serine + Hydrogen sulfide <=> L-Cysteine. O-Acetyl-L-serine + Hydrogen sulfide <=> L-Cysteine + Acetate (R00897, EC 2.5.1.47). Catalysed by cysteine synthase: RZ95_09000.

Reaction sequence 46
1) L-Glutamate <=> gamma-L-Glutamyl-L-cysteine. ATP + L-Glutamate + L-Cysteine <=> ADP + Orthophosphate + gamma-L-Glutamyl-L-cysteine (R00894, EC 6.3.2.2). Catalysed by glutamate---cysteine ligase: RZ95_00500.
2) gamma-L-Glutamyl-L-cysteine <=> Glutathione. ATP + gamma-L-Glutamyl-L-cysteine + Glycine <=> ADP + Orthophosphate + Glutathione (R00497, EC 6.3.2.3). Catalysed by glutathione synthase: RZ95_00655.

Reaction sequence 47
1) Benzene <=> Phenol. Benzene + Oxygen + NADH + H+ <=> Phenol + NAD+ + H2O (R10042, EC 1.14.13.244). Catalysed by phenol/toluene 2-monooxygenase (NADH) P3/A3: RZ95_18650; phenol/toluene 2-monooxygenase (NADH) P1/A1: RZ95_18660; phenol/toluene 2-monooxygenase (NADH) P2/A2: RZ95_18655; phenol/toluene 2-monooxygenase (NADH) P4/A4: RZ95_18645; phenol/toluene 2-monooxygenase (NADH) P5/A5: RZ95_18640; phenol/toluene 2-monooxygenase (NADH) P0/A0: RZ95_18665.
2) Phenol <=> Catechol. Phenol + Oxygen + NADH + H+ <=> Catechol + NAD+ + H2O (R10043, EC 1.14.13.244). Catalysed by phenol/toluene 2-monooxygenase (NADH) P3/A3: RZ95_18650; phenol/toluene 2-monooxygenase (NADH) P1/A1: RZ95_18660; phenol/toluene 2-monooxygenase (NADH) P2/A2: RZ95_18655; phenol/toluene 2-monooxygenase (NADH) P4/A4: RZ95_18645; phenol/toluene 2-monooxygenase (NADH) P5/A5: RZ95_18640; phenol/toluene 2-monooxygenase (NADH) P0/A0: RZ95_18665.

Reaction sequence 48
1) Acetyl-CoA <=> Acetyl phosphate. Acetyl-CoA + Orthophosphate <=> CoA + Acetyl phosphate (R00230, EC 2.3.1.8). Catalysed by phosphate acetyltransferase: RZ95_14420.
2) Acetyl phosphate <=> Acetate. ATP + Acetate <=> ADP + Acetyl phosphate (R00315, EC 2.7.2.1). Catalysed by acetate kinase: RZ95_14415.

Reaction sequence 49
1) L-Proline <=> (S)-1-Pyrroline-5-carboxylate. L-Proline + Quinone <=> (S)-1-Pyrroline-5-carboxylate + Hydroquinone (R01253, EC 1.5.5.2). Catalysed by RHH-type transcriptional regulator, proline utilization regulon repressor / proline dehydrogenase / delta 1-pyrroline-5-carboxylate dehydrogenase: putA (RZ95_07950).
2) (S)-1-Pyrroline-5-carboxylate <=> L-Glutamate 5-semialdehyde. L-Glutamate 5-semialdehyde <=> (S)-1-Pyrroline-5-carboxylate + H2O (R03314). Non-enzymatic.
3) L-Glutamate 5-semialdehyde <=> L-Glutamate. L-Glutamate 5-semialdehyde + NADP+ + H2O <=> L-Glutamate + NADPH + H+ (R13148, EC 1.2.1.88). Catalysed by RHH-type transcriptional regulator, proline utilization regulon repressor / proline dehydrogenase / delta 1-pyrroline-5-carboxylate dehydrogenase: putA.

Reaction sequence 50 (genes listed for only part of it)
1) UDP-N-acetyl-alpha-D-glucosamine <=> UDP-3-O-(3-hydroxytetradecanoyl)-N-acetylglucosamine. (3R)-3-Hydroxytetradecanoyl-[acyl-carrier protein] + UDP-N-acetyl-alpha-D-glucosamine <=> Acyl-carrier protein + UDP-3-O-(3-hydroxytetradecanoyl)-N-acetylglucosamine (R04567, EC 2.3.1.129). Catalysed by UDP-N-acetylglucosamine acyltransferase: RZ95_06390.
2) UDP-3-O-(3-hydroxytetradecanoyl)-N-acetylglucosamine <=> UDP-3-O-(3-hydroxytetradecanoyl)-D-glucosamine. UDP-3-O-(3-hydroxytetradecanoyl)-N-acetylglucosamine + H2O <=> UDP-3-O-(3-hydroxytetradecanoyl)-D-glucosamine + Acetate (R04587, EC 3.5.1.108). Catalysed by UDP-3-O-[3-hydroxymyristoyl] N-acetylglucosamine deacetylase: RZ95_00690.
3) UDP-3-O-(3-hydroxytetradecanoyl)-D-glucosamine <=> UDP-2,3-bis(3-hydroxytetradecanoyl)glucosamine. UDP-3-O-(3-hydroxytetradecanoyl)-D-glucosamine + (3R)-3-Hydroxytetradecanoyl-[acyl-carrier protein] <=> UDP-2,3-bis(3-hydroxytetradecanoyl)glucosamine + Acyl-carrier protein (R04550, EC 2.3.1.191). Catalysed by UDP-3-O-[3-hydroxymyristoyl] glucosamine N-acyltransferase: RZ95_06380.
4) UDP-2,3-bis(3-hydroxytetradecanoyl)glucosamine <=> Lipid X. UDP-2,3-bis(3-hydroxytetradecanoyl)glucosamine + H2O <=> UMP + Lipid X (R04549, EC 3.6.1.54). Catalysed by UDP-2,3-diacylglucosamine hydrolase: RZ95_07900.
5) UDP-2,3-bis(3-hydroxytetradecanoyl)glucosamine + Lipid X <=> Lipid A disaccharide. UDP-2,3-bis(3-hydroxytetradecanoyl)glucosamine + Lipid X <=> UDP + Lipid A disaccharide (R04606, EC 2.4.1.182). Catalysed by lipid-A-disaccharide synthase: RZ95_09665.
6) Lipid A disaccharide <=> 2,3,2'3'-Tetrakis(3-hydroxytetradecanoyl)-D-glucosaminyl-1,6-beta-D-glucosamine 1,4'-bisphosphate. ATP + Lipid A disaccharide <=> ADP + 2,3,2'3'-Tetrakis(3-hydroxytetradecanoyl)-D-glucosaminyl-1,6-beta-D-glucosamine 1,4'-bisphosphate (R04657, EC 2.7.1.130). Catalysed by tetraacyldisaccharide 4'-kinase: RZ95_07540.
7) 2,3,2'3'-Tetrakis(3-hydroxytetradecanoyl)-D-glucosaminyl-1,6-beta-D-glucosamine 1,4'-bisphosphate <=> 3-Deoxy-D-manno-octulosonyl-lipid IV(A). 2,3,2'3'-Tetrakis(3-hydroxytetradecanoyl)-D-glucosaminyl-1,6-beta-D-glucosamine 1,4'-bisphosphate + CMP-3-deoxy-D-manno-octulosonate <=> 3-Deoxy-D-manno-octulosonyl-lipid IV(A) + CMP (R04658, EC 2.4.99.12). Catalysed by 3-deoxy-D-manno-octulosonic-acid transferase: RZ95_00775.
8) 3-Deoxy-D-manno-octulosonyl-lipid IV(A) <=> KDO2-lipid IVA. 3-Deoxy-D-manno-octulosonyl-lipid IV(A) + CMP-3-deoxy-D-manno-octulosonate <=> KDO2-lipid IVA + CMP (R05074, EC 2.4.99.13). Catalysed by 3-deoxy-D-manno-octulosonic-acid transferase: RZ95_00775.
9) KDO2-lipid IVA <=> Lauroyl-KDO2-lipid IV(A). Dodecanoyl-[acyl-carrier protein] + KDO2-lipid IVA <=> Lauroyl-KDO2-lipid IV(A) + Acyl-carrier protein (R05146, EC 2.3.1.241). Catalysed by Kdo2-lipid IVA lauroyltransferase/acyltransferase: RZ95_02820, RZ95_11010, RZ95_14740.
10) Lauroyl-KDO2-lipid IV(A) <=> KDO2-lipid A. Reaction R05075. No gene is listed for this step.

Reaction sequence 51 (genes listed for only part of it)
1) L-Aspartate <=> 4-Phospho-L-aspartate. Reaction R00480 (RZ95_05345), as in step 1 of reaction sequence 9.
2) 4-Phospho-L-aspartate <=> L-Aspartate 4-semialdehyde. Reaction R02291 (RZ95_14750), as in step 2 of reaction sequence 9.
3) L-Aspartate 4-semialdehyde <=> L-Homoserine. Reaction R01773 (RZ95_15785), as in step 3 of reaction sequence 21. Alternatively: Reaction R01775 (RZ95_15785), as in step 3 of reaction sequence 21.
4) L-Homoserine <=> O-Succinyl-L-homoserine. Succinyl-CoA + L-Homoserine <=> CoA + O-Succinyl-L-homoserine (R01777, EC 2.3.1.46). Catalysed by homoserine O-acetyltransferase/O-succinyltransferase: RZ95_14510.
5) O-Succinyl-L-homoserine <=> L-Cystathionine. Reaction R03260. No gene is listed for this step.
6) From the product of step 3: L-Homoserine <=> O-Phospho-L-homoserine. Reaction R01771 (RZ95_12595, RZ95_01250), as in step 4 of reaction sequence 21.
7) O-Phospho-L-homoserine <=> L-Cystathionine. Reaction R13363. No gene is listed for this step.
8) L-Cystathionine <=> L-Homocysteine. L-Cystathionine + H2O <=> L-Homocysteine + Ammonia + Pyruvate (R01286, EC 4.4.1.13). Catalysed by cysteine-S-conjugate beta-lyase: RZ95_01975.
9) L-Homocysteine <=> L-Methionine. 5-Methyltetrahydrofolate + L-Homocysteine <=> Tetrahydrofolate + L-Methionine (R00946, EC 2.1.1.13). Catalysed by 5-methyltetrahydrofolate--homocysteine methyltransferase: RZ95_11915. Alternatively: 5-Methyltetrahydropteroyltri-L-glutamate + L-Homocysteine <=> Tetrahydropteroyltri-L-glutamate + L-Methionine (R04405, EC 2.1.1.14). Catalysed by 5-methyltetrahydropteroyltriglutamate--homocysteine methyltransferase: RZ95_01100.

Reaction sequence 52 (genes listed for only part of it)
1) Acetyl-CoA <=> Pyruvate. Reaction R01196 or R10866. No gene is listed for this step.
2) Pyruvate <=> Phosphoenolpyruvate. ATP + Pyruvate + H2O <=> AMP + Phosphoenolpyruvate + Orthophosphate (R00199, EC 2.7.9.2). Catalysed by pyruvate, water dikinase: RZ95_06100.
3) Phosphoenolpyruvate <=> Oxaloacetate. Orthophosphate + Oxaloacetate <=> H2O + Phosphoenolpyruvate + CO2 (R00345, EC 4.1.1.31). Catalysed by phosphoenolpyruvate carboxylase: RZ95_00225.
4) Oxaloacetate <=> (S)-Malate. Reaction R00342 (RZ95_02300), as in step 10 of reaction sequence 3.
5) (S)-Malate <=> Fumarate. Reaction R01082 (RZ95_14450, RZ95_09190), as in step 9 of reaction sequence 3.
6) Fumarate <=> Succinate. Reaction R02164 (RZ95_04280, sdhB, RZ95_04270, RZ95_17700, RZ95_04275), as in step 8 of reaction sequence 3.
7) Succinate <=> Succinyl-CoA. Reaction R00405 (RZ95_04310, sucC), as in step 7 of reaction sequence 3.
8) Succinyl-CoA <=> 2-Oxoglutarate. Reaction R01197. No gene is listed for this step.
9) 2-Oxoglutarate <=> Isocitrate. Reaction R00267 (RZ95_07030, RZ95_07205), as in step 3 of reaction sequence 3.
10) Isocitrate <=> cis-Aconitate. Reaction R01900 (RZ95_06255, RZ95_14360), as in step 2 of reaction sequence 3.
11) cis-Aconitate <=> Citrate. Reaction R01325 (RZ95_06255, RZ95_14360), as in step 2 of reaction sequence 3.
12) Citrate <=> (3S)-Citryl-CoA. Reaction R01322. No gene is listed for this step.
13) (3S)-Citryl-CoA <=> Oxaloacetate + Acetyl-CoA. Reaction R00354. No gene is listed for this step.

Reaction sequence 53 (genes listed for only part of it)
1) GTP <=> 2,5-Diamino-6-(5-phospho-D-ribosylamino)pyrimidin-4(3H)-one. GTP + 4 H2O <=> Formate + 2,5-Diamino-6-(5-phospho-D-ribosylamino)pyrimidin-4(3H)-one + 2 Orthophosphate (R00425, EC 3.5.4.25). Catalysed by GTP cyclohydrolase II: RZ95_01840, RZ95_13105; 3,4-dihydroxy 2-butanone 4-phosphate synthase / GTP cyclohydrolase II: RZ95_16495.
2) 2,5-Diamino-6-(5-phospho-D-ribosylamino)pyrimidin-4(3H)-one <=> 5-Amino-6-(5'-phosphoribosylamino)uracil. 2,5-Diamino-6-(5-phospho-D-ribosylamino)pyrimidin-4(3H)-one + H2O <=> 5-Amino-6-(5'-phosphoribosylamino)uracil + Ammonia (R03459, EC 3.5.4.26). Catalysed by diaminohydroxyphosphoribosylaminopyrimidine deaminase / 5-amino-6-(5-phosphoribosylamino)uracil reductase: RZ95_15865.
3) 5-Amino-6-(5'-phosphoribosylamino)uracil <=> 5-Amino-6-(5'-phospho-D-ribitylamino)uracil. 5-Amino-6-(5'-phospho-D-ribitylamino)uracil + NADP+ <=> 5-Amino-6-(5'-phosphoribosylamino)uracil + NADPH + H+ (R03458, EC 1.1.1.193). Catalysed by diaminohydroxyphosphoribosylaminopyrimidine deaminase / 5-amino-6-(5-phosphoribosylamino)uracil reductase: RZ95_15865.
4) 5-Amino-6-(5'-phospho-D-ribitylamino)uracil <=> 5-Amino-6-(1-D-ribitylamino)uracil. Reaction R07280. No gene is listed for this step.
5) New starting compound: D-Ribulose 5-phosphate <=> L-3,4-Dihydroxybutan-2-one 4-phosphate. D-Ribulose 5-phosphate <=> L-3,4-Dihydroxybutan-2-one 4-phosphate + Formate (R07281, EC 4.1.99.12). Catalysed by 3,4-dihydroxy 2-butanone 4-phosphate synthase: RZ95_04115; 3,4-dihydroxy 2-butanone 4-phosphate synthase / GTP cyclohydrolase II: RZ95_16495.
6) 5-Amino-6-(1-D-ribitylamino)uracil + L-3,4-Dihydroxybutan-2-one 4-phosphate <=> 6,7-Dimethyl-8-(D-ribityl)lumazine. 5-Amino-6-(1-D-ribitylamino)uracil + L-3,4-Dihydroxybutan-2-one 4-phosphate <=> 6,7-Dimethyl-8-(D-ribityl)lumazine + 2 H2O + Orthophosphate (R04457, EC 2.5.1.78). Catalysed by 6,7-dimethyl-8-ribityllumazine synthase: ribH (RZ95_16500).
7) 6,7-Dimethyl-8-(D-ribityl)lumazine <=> Riboflavin. 2 6,7-Dimethyl-8-(D-ribityl)lumazine <=> Riboflavin + 5-Amino-6-(1-D-ribitylamino)uracil (R00066, EC 2.5.1.9). Catalysed by riboflavin synthase: RZ95_00795, RZ95_15855.
8) Riboflavin <=> FMN. ATP + Riboflavin <=> ADP + FMN (R00549, EC 2.7.1.26). Catalysed by riboflavin kinase / FMN adenylyltransferase: RZ95_16815.

This pathway is Metabolic pathways - Acinetobacter johnsonii.
KEGG pathway ajo01100
